One subsystem of ecModel (SysBioChalmers/EnzymeConstrained_humanModels), a genome-scale metabolic model of Homo sapiens: 4 reactions and 3 genes.

1. (No1)
   5alpha-cholesta-7,24-dien-3beta-ol [cytosol] + H+ [cytosol] + NADPH [cytosol] + 0.0016244 prot_Q15392 [extracellular] → lathosterol [cytosol] + NADP+ [cytosol]
   Genes: DHCR24

2. (No1)
   H+ [cytosol] + lathosterol [cytosol] + NADH [cytosol] + O2 [cytosol] + 0.00079365 prot_O75845 [extracellular] → 2 H2O [cytosol] + NAD+ [cytosol] + provitamin D3 [cytosol]
   Genes: SC5D

3. (No1)
   H+ [cytosol] + NADPH [cytosol] + provitamin D3 [cytosol] + 0.50547 prot_Q9UBM7 [extracellular] → cholesterol [cytosol] + NADP+ [cytosol]
   Genes: DHCR7

4. (No1)
   H+ [cytosol] + lathosterol [cytosol] + NADPH [cytosol] + O2 [cytosol] + 0.00079365 prot_O75845 [extracellular] → 2 H2O [cytosol] + NADP+ [cytosol] + provitamin D3 [cytosol]
   Genes: SC5D

Subsystem: Cholesterol biosynthesis 2